A KEGG organism pathway
Organism: Campylobacter jejuni subsp. jejuni MTVDSCj20 (Prokaryotes > Bacteria > Campylobacterota > Campylobacter)
Derived from the reference map by orthology, which does not show that the pathway is active here.

Genes:
  nth (MTVDSCj20_0615): endonuclease III [K10773; EC 3.2.2.-, 4.2.99.18]
  ung (MTVDSCj20_0083): uracil-DNA glycosylase [K03648; EC 3.2.2.27]
  mutY (MTVDSCj20_1577): A/G-specific adenine glycosylase [K03575; EC 3.2.2.31]
  MTVDSCj20_0971: uracil-DNA glycosylase [K21929; EC 3.2.2.27]
  xth (MTVDSCj20_0231): exodeoxyribonuclease III (exonuclease III) [K01142; EC 3.1.11.2]
  recJ (MTVDSCj20_0027): single-stranded DNA-specific exonuclease [K07462; EC 3.1.-.-]
  ligA (MTVDSCj20_0606): DNA ligase, NAD-dependent [K01972; EC 6.5.1.2]

This pathway is Base excision repair - Campylobacter jejuni subsp. jejuni MTVDSCj20.
KEGG pathway cjv03410
Class: Genetic Information Processing > Replication and repair
